Reactions with no subsystem in Enterobacter cloacae EcWSU1 (part 5 of 7)
Subsystem of Path2Models BMID000000141065, a genome-scale metabolic model of Enterobacter cloacae EcWSU1. It holds 944 reactions and 713 genes.

509. MNXR61807_i, EC 3.4.24.-, 3.4.24.55, 3.4.24.76, 3.4.24.77
   H2O + protein polypeptide chain <-> a peptide  (intracellular)
   Genes: MetaCyc_GHCE_1809_MONOMER or MetaCyc_GHCE_2560_MONOMER or MetaCyc_GHCE_2806_MONOMER or MetaCyc_GHCE_2823_MONOMER or MetaCyc_GHCE_3697_MONOMER or MetaCyc_GHCE_4120_MONOMER or MetaCyc_GHCE_4121_MONOMER

510. MNXR61809_i, EC 3.4.24.57
   H2O + a O-sialoglycoprotein <-> a peptide  (intracellular)
   Genes: MetaCyc_GHCE_3929_MONOMER

511. MNXR63944_i, EC 2.8.1.-
   H(+) + thioredoxin disulfide + HSO(3)(-) + hydrogen sulfide <-> thioredoxin + trioxidosulfanidosulfate(1-)  (intracellular)
   Genes: MetaCyc_GHCE_1819_MONOMER or MetaCyc_GHCE_4296_MONOMER

512. 2'-Deoxyribonucleoside diphosphate:oxidized-thioredoxin 2'-oxidoreductase (MNXR7457_i), EC 1.17.4.1
   thioredoxin + ribonucleoside diphosphate <-> thioredoxin disulfide + H2O + 2'-deoxyribonucleoside diphosphate  (intracellular)
   Genes: MetaCyc_GHCE_3182_MONOMER or MetaCyc_GHCE_3183_MONOMER or MetaCyc_GHCE_3560_MONOMER or MetaCyc_GHCE_3561_MONOMER
   KEGG R04294

513. MNXR23630_i, EC 2.7.7.66
   diphosphate(3-) + a malonate decarboxylase holo-[acyl-carrier-protein] <-> a malonate decarboxylase apo-[acyl-carrier protein] + 2'-(5''-triphosphoribosyl)-3'-dephospho-CoA  (intracellular)
   Genes: MetaCyc_GHCE_4233_MONOMER

514. MNXR61616_i, EC 2.7.7.61
   2 H(+) + a citrate lyase apo-[acyl-carrier protein] + 2'-(5''-triphosphoribosyl)-3'-dephospho-CoA <-> diphosphate(3-) + a citrate lyase holo-[acyl-carrier protein]  (intracellular)
   Genes: MetaCyc_GHCE_3843_MONOMER

515. MNXR14612_i, EC 2.7.7.48, 2.7.7.6
   diphosphate(3-) + RNA <-> RNA + ribonucleoside triphosphate  (intracellular)
   Genes: MetaCyc_GHCE_217_MONOMER or MetaCyc_GHCE_218_MONOMER or MetaCyc_GHCE_4185_MONOMER

516. MNXR17217_i, EC 2.7.7.56, 2.7.7.8
   RNA + ribonucleoside diphosphate <-> RNA + phosphate  (intracellular)
   Genes: MetaCyc_GHCE_97_MONOMER or MetaCyc_GHCE_4048_MONOMER

517. MNXR61660_i, EC 3.1.27.1, 3.1.27.5
   RNA + H2O <-> a 3' phosphooligonucleotide + nucleoside 3'-phosphate  (intracellular)
   Genes: MetaCyc_GHCE_1232_MONOMER or MetaCyc_GHCE_1947_MONOMER or MetaCyc_GHCE_3205_MONOMER or MetaCyc_GHCE_4135_MONOMER

518. 3'-Ribonucleotide phosphohydrolase (MNXR56444_i), EC 3.1.3.31, 3.1.3.6
   H2O + nucleoside 3'-phosphate <-> ribonucleoside + phosphate  (intracellular)
   Genes: MetaCyc_GHCE_425_MONOMER
   KEGG R03060

519. Nucleoside-2',3'-cyclic-phosphate 3'-nucleotidohydrolase (MNXR56468_i), EC 3.1.4.16
   H2O + a nucleoside 2',3'-cyclic phosphate <-> H(+) + nucleoside 3'-phosphate  (intracellular)
   Genes: MetaCyc_GHCE_425_MONOMER
   KEGG R03423

520. ATP:nucleoside-diphosphate phosphotransferase (MNXR8314_i), EC 2.7.4.6
   H(+) + ATP + ribonucleoside diphosphate <-> ribonucleoside triphosphate + ADP  (intracellular)
   Genes: MetaCyc_GHCE_3400_MONOMER
   KEGG R00331

521. NTP phosphohydrolase (MNXR6657_i), EC 3.6.1.15, 3.6.4.13
   H2O + ribonucleoside triphosphate <-> 2 H(+) + ribonucleoside diphosphate + phosphate  (intracellular)
   Genes: MetaCyc_GHCE_3529_MONOMER or MetaCyc_GHCE_3832_MONOMER
   KEGG R02319

522. MNXR55232_i
   2-Amino-4-hydroxy-6-hydroxymethyl-7,8-dihydropteridine diphosphate + 4-(β-D-ribofuranosyl)aminobenzene-5'-phosphate <-> 2 H(+) + diphosphate(3-) + 7,8-H2pterin-6-yl-methyl-4-(β-D-ribofuranosyl)aminobenzene 5'-phosphate  (intracellular)
   Genes: MetaCyc_GHCE_4060_MONOMER

523. MNXR20784_i, EC 6.3.4.5
   H(+) + canavaninosuccinate + diphosphate(3-) + AMP <-> O-ureidohomoserine + ATP + L-aspartate(1-)  (intracellular)
   Genes: MetaCyc_GHCE_4056_MONOMER

524. N4-(beta-N-Acetyl-D-glucosaminyl)-L-asparagine amidohydrolase (MNXR6612_i), EC 3.5.1.26
   H2O + N(4)-(beta-N-acetyl-D-glucosaminyl)-L-asparagine zwitterion <-> H(+) + N-acetyl-beta-D-glucosaminylamine + L-aspartate(1-)  (intracellular)
   Genes: MetaCyc_GHCE_3356_MONOMER
   KEGG R03421

525. MNXR55084_i, EC 1.4.3.-, 1.4.3.16
   H(+) + succinate(2-) + Iminoaspartate <-> L-aspartate(1-) + fumarate(2-)  (intracellular)
   Genes: MetaCyc_GHCE_3454_MONOMER

526. MNXR20684_i
   H(+) + 2 H2O + hydrogen peroxide + quinolinate(2-) + phosphate <-> dioxygen + L-aspartate(1-) + glycerone phosphate  (intracellular)
   Genes: MetaCyc_GHCE_1335_MONOMER

527. MNXR55516_i, EC 1.1.5.3, 1.1.99.5
   Ubiquinone-8 + sn-glycerol 3-phosphate(2-) <-> ubiquinol-8 + glycerone phosphate  (intracellular)
   Genes: MetaCyc_GHCE_132_MONOMER or MetaCyc_GHCE_3187_MONOMER or MetaCyc_GHCE_3188_MONOMER or MetaCyc_GHCE_3189_MONOMER

528. MNXR55407_i, EC 1.14.14.5
   H(+) + butanal + H2O + flavin mononucleotide + HSO(3)(-) <-> FMNH2 + dioxygen + butane-1-sulfonate  (intracellular)
   Genes: MetaCyc_GHCE_1567_MONOMER

529. MNXR55404_i, EC 1.14.14.5
   H(+) + H2O + glycolaldehyde + flavin mononucleotide + HSO(3)(-) <-> 2-hydroxyethane-1-sulfonate + FMNH2 + dioxygen  (intracellular)
   Genes: MetaCyc_GHCE_1567_MONOMER

530. MNXR22215_i
   2 Fe(2+) + 2 dioxygen <-> 2 Fe(3+) + 2 superoxide  (intracellular)

531. MNXR24167_i
   2 H(+) + menadione + 2 superoxide <-> menadiol + 2 dioxygen  (intracellular)
   Genes: MetaCyc_GHCE_3888_MONOMER

532. MNXR22261_i, EC 1.4.3.19
   H(+) + 2-iminoacetate + hydrogen peroxide <-> glycine + dioxygen  (intracellular)

533. L-threo-3-Phenylserine benzaldehyde-lyase (glycine-forming) (MNXR7162_i), EC 4.1.2.26
   glycine + benzaldehyde <-> L-threo-3-phenylserine zwitterion  (intracellular)
   Genes: MetaCyc_GHCE_1494_MONOMER
   KEGG R01766

534. MNXR61914_i, EC 1.9.3.1
   2 H2O + 4 ferricytochrome c <-> 4 a reduced c-type cytochrome + dioxygen  (intracellular)

535. MNXR62050_i, EC 1.7.2.5
   H2O + 2 ferricytochrome c + dinitrogen oxide <-> 2 H(+) + 2 a reduced c-type cytochrome + 2 nitric oxide  (intracellular)
   Genes: MetaCyc_GHCE_3600_MONOMER or MetaCyc_GHCE_3601_MONOMER

536. MNXR62554_i, EC 1.7.2.4
   H2O + 2 ferricytochrome c + dinitrogen <-> 2 H(+) + 2 a reduced c-type cytochrome + dinitrogen oxide  (intracellular)

537. MNXR62051_i, EC 1.7.2.1
   H2O + nitric oxide + ferricytochrome c <-> 2 H(+) + nitrite + a reduced c-type cytochrome  (intracellular)

538. MNXR61999_i, EC 1.1.2.3
   (S)-lactate + 2 ferricytochrome c <-> 2 a reduced c-type cytochrome + pyruvate  (intracellular)
   Genes: MetaCyc_GHCE_136_MONOMER

539. MNXR61471_i, EC 1.7.2.2
   7 H(+) + nitrite + 6 a reduced c-type cytochrome <-> NH4(+) + 2 H2O + 6 ferricytochrome c  (intracellular)

540. MNXR63083_i, EC 1.7.2.-
   3 H(+) + a reduced c-type cytochrome + nitric oxide <-> ferricytochrome c + hydroxylamine  (intracellular)

541. MNXR22557_i
   pyruvate + hydroxylamine <-> H2O + pyruvate oxime  (intracellular)

542. MNXR24109_i, EC 3.5.4.-
   H2O + [tRNAArg2]-adenosine34 <-> NH4(+) + [tRNAArg2]-inosine34  (intracellular)
   Genes: MetaCyc_GHCE_3434_MONOMER

543. (Z)-3-ureidoacrylate peracid amidohydrolase (MNXR19131_i), EC 3.5.1.110
   H(+) + H2O + (Z)-3-ureidoacrylate peracid <-> CO(2) + NH4(+) + (Z)-3-aminoperacrylic acid  (intracellular)
   Genes: MetaCyc_GHCE_1653_MONOMER
   KEGG R09948

544. MNXR24112_i, EC 1.2.4.1
   H(+) + pyruvate + a [pyruvate dehydrogenase E2 protein] N6-lipoyl-L-lysine <-> CO(2) + a [pyruvate dehydrogenase E2 protein] N6-S-acetyldihydrolipoyl-L-lysine  (intracellular)
   Genes: MetaCyc_GHCE_751_MONOMER or MetaCyc_GHCE_1495_MONOMER

545. MNXR62612_i
   Thiamine diphosphate + a [pyruvate dehydrogenase E2 protein] N6-S-acetyldihydrolipoyl-L-lysine <-> a [pyruvate dehydrogenase E2 protein] N6-lipoyl-L-lysine + 2-Hydroxyethyl-ThPP  (intracellular)
   Genes: MetaCyc_GHCE_751_MONOMER or MetaCyc_GHCE_1495_MONOMER

546. MNXR24110_i, EC 1.8.1.4
   H(+) + NADH(2-) + a [pyruvate dehydrogenase E2 protein] N6-lipoyl-L-lysine <-> a [pyruvate dehydrogenase E2 protein] N6-dihydrolipoyl-L-lysine + NAD(+)  (intracellular)
   Genes: MetaCyc_GHCE_1495_MONOMER

547. MNXR24111_i, EC 2.3.1.12
   CoA + a [pyruvate dehydrogenase E2 protein] N6-S-acetyldihydrolipoyl-L-lysine <-> a [pyruvate dehydrogenase E2 protein] N6-dihydrolipoyl-L-lysine + acetyl-CoA(4-)  (intracellular)
   Genes: MetaCyc_GHCE_1495_MONOMER

548. TDPFUCACTRANS-RXN.c (MNXR38079_i), EC 2.3.1.-, 2.3.1.210
   H(+) + CoA + dTDP-4-acetamido-4,6-dideoxy-D-galactose <-> dTDP-4-amino-4,6-dideoxy-D-galactose + acetyl-CoA(4-)  (intracellular)
   Genes: MetaCyc_GHCE_4480_MONOMER
   KEGG R10142

549. acetyl-CoA:phosphinothricin N-acetyltransferase (MNXR8812_i), EC 2.3.1.183
   H(+) + CoA + N-acetylphosphinatothricinate(2-) <-> acetyl-CoA(4-) + phosphinothricin(1-)  (intracellular)
   Genes: MetaCyc_GHCE_3104_MONOMER
   KEGG R08938

550. Acetyl-CoA:N-hydroxyarylamine O-acetyltransferase (MNXR60760_i), EC 2.3.1.118
   CoA + N-acetoxyarylamine <-> an N-hydroxy-arylamine + acetyl-CoA(4-)  (intracellular)
   Genes: MetaCyc_GHCE_2017_MONOMER or MetaCyc_GHCE_2414_MONOMER
   KEGG R08386

551. MNXR37180_i, EC 2.3.1.79
   CoA + 1-O-acetylmaltose <-> acetyl-CoA(4-) + beta-maltose  (intracellular)
   Genes: MetaCyc_GHCE_1024_MONOMER

552. MNXR62566_i, EC 2.4.1.25
   linear maltodextrin + alpha-D-glucose <-> linear maltodextrin + beta-maltose  (intracellular)
   Genes: MetaCyc_GHCE_4291_MONOMER

553. 1,4-alpha-D-Glucan:orthophosphate alpha-D-glucosyltransferase (MNXR59286_i), EC 2.4.1.1
   linear maltodextrin + phosphate <-> linear maltodextrin + alpha-D-glucose 1-phosphate(2-)  (intracellular)
   Genes: MetaCyc_GHCE_4292_MONOMER or MetaCyc_GHCE_4298_MONOMER
   KEGG R01821, R06050

554. MNXR63227_i, EC 3.2.1.68
   H2O + glycogen <-> linear maltodextrin  (intracellular)
   Genes: MetaCyc_GHCE_2272_MONOMER

555. MNXR61837_i, EC 5.4.99.15
   linear maltodextrin <-> a maltooligosyl-trehalose  (intracellular)
   Genes: MetaCyc_GHCE_2273_MONOMER

556. MNXR61690_i, EC 3.2.1.141
   alpha,alpha-trehalose + linear maltodextrin <-> a maltooligosyl-trehalose  (intracellular)
   Genes: MetaCyc_GHCE_166_MONOMER or MetaCyc_GHCE_2274_MONOMER or MetaCyc_GHCE_2929_MONOMER

557. MNXR62565_i, EC 3.2.1.-
   starch + H2O <-> D-glucopyranose + linear maltodextrin + beta-maltose  (intracellular)
   Genes: MetaCyc_GHCE_166_MONOMER or MetaCyc_GHCE_2929_MONOMER

558. MNXR39733_i
   beta-D-glucose + alpha-maltoheptaose <-> alpha-maltohexaose + beta-maltose  (intracellular)
   Genes: MetaCyc_GHCE_4291_MONOMER

559. MNXR39730_i, EC 2.4.1.25
   beta-D-glucose + alpha-maltotetraose <-> alpha-maltotriose + beta-maltose  (intracellular)
   Genes: MetaCyc_GHCE_4291_MONOMER

560. MNXR39720_i, EC 3.2.1.20
   H2O + alpha-maltotriose <-> beta-maltose + alpha-D-glucose  (intracellular)
   Genes: MetaCyc_GHCE_949_MONOMER or MetaCyc_GHCE_1418_MONOMER or MetaCyc_GHCE_4587_MONOMER

561. MNXR36980_i, EC 5.4.99.16
   alpha,alpha-trehalose <-> beta-maltose  (intracellular)
   Genes: MetaCyc_GHCE_2177_MONOMER

562. MNXR61672_i, EC 3.2.1.1
   starch + H2O <-> glucose + beta-maltose  (intracellular)
   Genes: MetaCyc_GHCE_166_MONOMER or MetaCyc_GHCE_2929_MONOMER

563. MNXR61970_i, EC 2.4.1.18
   alpha-D-glucose <-> glycogen  (intracellular)
   Genes: MetaCyc_GHCE_4302_MONOMER

564. MNXR37145_i, EC 2.4.1.1
   alpha-maltotetraose + alpha-D-glucose 1-phosphate(2-) <-> glycogen + phosphate  (intracellular)
   Genes: MetaCyc_GHCE_4292_MONOMER or MetaCyc_GHCE_4298_MONOMER

565. MNXR61973_i, EC 2.4.1.1
   limit dextrin + alpha-D-glucose 1-phosphate(2-) <-> glycogen + phosphate  (intracellular)
   Genes: MetaCyc_GHCE_4292_MONOMER or MetaCyc_GHCE_4298_MONOMER

566. MNXR13851_i, EC 3.2.1.28
   beta-D-glucose + alpha-D-glucose <-> alpha,alpha-trehalose + H2O  (intracellular)
   Genes: MetaCyc_GHCE_2760_MONOMER or MetaCyc_GHCE_4393_MONOMER

567. MNXR63785_i
   H(+) + UDP + alpha,alpha-trehalose <-> D-glucopyranose + UDP-D-glucose(2-)  (intracellular)
   Genes: MetaCyc_GHCE_2177_MONOMER

568. MNXR62592_i, EC 2.4.1.25
   alpha-maltotriose + glucan <-> D-glucopyranose + glucan  (intracellular)
   Genes: MetaCyc_GHCE_4291_MONOMER

569. D-Glucose-1-phosphate phosphohydrolase (MNXR33042_i), EC 3.1.3.10
   H2O + alpha-D-glucose 1-phosphate(2-) <-> D-glucopyranose + phosphate  (intracellular)
   Genes: MetaCyc_GHCE_1642_MONOMER
   KEGG R00304

570. MNXR61899_i, EC 2.4.1.12
   cellulose + UDP <-> cellulose + UDP-D-glucose(2-)  (intracellular)
   Genes: MetaCyc_GHCE_4411_MONOMER

571. MNXR49662_i, EC 3.2.1.4
   cellodextrin <-> cellulose + H2O  (intracellular)
   Genes: MetaCyc_GHCE_4409_MONOMER or MetaCyc_GHCE_4416_MONOMER

572. MNXR61898_i, EC 2.4.1.29
   GDP(2-) + a 1,4-β-D-glucan <-> cellulose + GDP-D-glucose  (intracellular)
   Genes: MetaCyc_GHCE_4411_MONOMER

573. MNXR61575_i, EC 2.4.1.36
   H(+) + alpha-D-glucose 6-phosphate(2-) + GDP-D-glucose <-> H(+) + GDP(2-) + alpha,alpha-trehalose 6-phosphate(2-)  (intracellular)
   Genes: MetaCyc_GHCE_2877_MONOMER

574. MNXR55552_i, EC 2.7.6.5
   H(+) + guanosine 3',5'-bis(diphosphate) + AMP <-> ATP + GDP(2-)  (intracellular)
   Genes: MetaCyc_GHCE_3665_MONOMER

575. MNXR63988_i, EC 1.17.4.-
   H2O + dGDP + an oxidized NrdH glutaredoxin-like protein <-> GDP(2-) + a reduced NrdH glutaredoxin-like protein  (intracellular)

576. MNXR63987_i, EC 1.17.4.-
   H2O + dADP + an oxidized NrdH glutaredoxin-like protein <-> ADP + a reduced NrdH glutaredoxin-like protein  (intracellular)

577. MNXR62119_i, EC 1.17.4.-
   CDP + an oxidized NrdH glutaredoxin-like protein <-> H2O + dCDP + a reduced NrdH glutaredoxin-like protein  (intracellular)

578. MNXR63986_i, EC 1.17.4.-
   UDP + a reduced NrdH glutaredoxin-like protein <-> H2O + dUDP + an oxidized NrdH glutaredoxin-like protein  (intracellular)

579. MNXR55553_i, EC 3.2.1.-
   H(+) + H2O + GDP-alpha-D-mannose <-> H(+) + D-mannopyranose + GDP(2-)  (intracellular)
   Genes: MetaCyc_GHCE_3032_MONOMER

580. MNXR22870_i, EC 2.4.1.-
   H(+) + alpha,alpha-trehalose 6-phosphate(2-) + ADP <-> alpha-D-glucose 6-phosphate(2-) + ADP-D-glucose  (intracellular)
   Genes: MetaCyc_GHCE_2877_MONOMER

581. MNXR61972_i, EC 2.4.1.21
   ADP + alpha-D-glucose <-> ADP-D-glucose + alpha-D-glucose  (intracellular)
   Genes: MetaCyc_GHCE_4299_MONOMER

582. MNXR63885_i, EC 2.4.1.1
   phosphate + alpha-D-glucose <-> alpha-D-glucose 1-phosphate(2-) + alpha-D-glucose  (intracellular)
   Genes: MetaCyc_GHCE_4292_MONOMER or MetaCyc_GHCE_4298_MONOMER

583. MNXR22483_i, EC 2.4.1.25
   a long-linear glucan + alpha-D-glucose <-> a short glucan  (intracellular)
   Genes: MetaCyc_GHCE_4291_MONOMER

584. MNXR22480_i, EC 3.2.1.1
   H2O + a long-linear glucan <-> a short glucan  (intracellular)
   Genes: MetaCyc_GHCE_166_MONOMER or MetaCyc_GHCE_2929_MONOMER

585. MNXR14493_i, EC 3.2.1.107, 3.2.1.20, 3.2.1.22, 3.2.1.48, 3.2.1.84
   H2O + alpha-maltose <-> 2 alpha-D-glucose  (intracellular)
   Genes: MetaCyc_GHCE_1418_MONOMER or MetaCyc_GHCE_4587_MONOMER

586. MNXR62020_i, EC 3.2.1.20
   H2O + alpha-D-glucose <-> alpha-D-glucose + alpha-D-glucose  (intracellular)
   Genes: MetaCyc_GHCE_949_MONOMER or MetaCyc_GHCE_1418_MONOMER or MetaCyc_GHCE_4587_MONOMER

587. alpha,alpha-trehalose:phosphate alpha-D-glucosyltransferase (MNXR33869_i), EC 2.4.1.231
   alpha,alpha-trehalose + phosphate <-> alpha-D-glucose 1-phosphate(2-) + alpha-D-glucose  (intracellular)
   Genes: MetaCyc_GHCE_2177_MONOMER
   KEGG R07265

588. MNXR61734_i, EC 3.2.1.1, 3.2.1.98
   H2O + alpha-D-glucose <-> alpha-maltohexaose + alpha-D-glucose  (intracellular)
   Genes: MetaCyc_GHCE_166_MONOMER or MetaCyc_GHCE_2929_MONOMER

589. MNXR61869_i, EC 3.2.1.1
   H2O + alpha-D-glucose <-> alpha-maltopentaose + alpha-D-glucose  (intracellular)
   Genes: MetaCyc_GHCE_166_MONOMER or MetaCyc_GHCE_2929_MONOMER

590. MNXR37560_i, EC 2.4.1.1
   a linear malto-oligosaccharide + phosphate <-> a linear malto-oligosaccharide + alpha-D-glucose 1-phosphate(2-)  (intracellular)
   Genes: MetaCyc_GHCE_4292_MONOMER or MetaCyc_GHCE_4298_MONOMER

591. MNXR39737_i, EC 2.4.1.1
   alpha-maltotriose + alpha-D-glucose 1-phosphate(2-) <-> alpha-maltotetraose + phosphate  (intracellular)
   Genes: MetaCyc_GHCE_4292_MONOMER or MetaCyc_GHCE_4298_MONOMER

592. MNXR63884_i, EC 3.2.1.33
   H2O + limit dextrin <-> alpha-maltotetraose + a debranched limit dextrin  (intracellular)
   Genes: MetaCyc_GHCE_4301_MONOMER

593. MNXR37839_i, EC 2.4.1.1
   alpha-D-glucose 1-phosphate(2-) <-> a debranched limit dextrin + phosphate  (intracellular)
   Genes: MetaCyc_GHCE_4292_MONOMER or MetaCyc_GHCE_4298_MONOMER

594. MNXR19762_i, EC 3.2.1.33
   beta-D-glucose + a debranched limit dextrin <-> a limit dextrin with short branches + H2O  (intracellular)

595. MNXR63669_i, EC 2.4.1.25
   limit dextrin <-> a limit dextrin with short branches  (intracellular)
   Genes: MetaCyc_GHCE_4291_MONOMER

596. MNXR37629_i, EC 2.4.1.1
   a long-linear glucan + phosphate <-> a long-linear glucan + alpha-D-glucose 1-phosphate(2-)  (intracellular)
   Genes: MetaCyc_GHCE_4292_MONOMER or MetaCyc_GHCE_4298_MONOMER

597. MNXR37313_i
   beta-D-glucose 1-phosphate(2-) <-> alpha-D-glucose 1-phosphate(2-)  (intracellular)

598. MNXR63367_i, EC 2.4.1.11
   a glucosylated glycogenin + UDP <-> a glucosylated glycogenin + UDP-D-glucose(2-)  (intracellular)
   Genes: MetaCyc_GHCE_4299_MONOMER

599. MNXR63387_i, EC 2.4.1.80
   H(+) + UDP + D-glucosyl-N-acylsphingosine <-> UDP-D-glucose(2-) + a plant ceramide (I)  (intracellular)
   Genes: MetaCyc_GHCE_2650_MONOMER

600. MNXR61900_i, EC 2.4.1.80
   H(+) + UDP + D-glucosyl-N-acylsphingosine <-> N-acylsphingosine + UDP-D-glucose(2-)  (intracellular)
   Genes: MetaCyc_GHCE_2650_MONOMER

601. MNXR63881_i, EC 2.4.1.58
   H(+) + UDP + galactosyl-(glucosyl)3-(heptosyl)3-Kdo2-lipid A-bisphosphate <-> UDP-D-glucose(2-) + galactosyl-(glucosyl)2-(heptosyl)3-Kdo2-lipid A-bisphosphate  (intracellular)

602. MNXR63880_i, EC 2.4.1.73
   H(+) + UDP + galactosyl-(glucosyl)2-(heptosyl)3-Kdo2-lipid A-bisphosphate <-> UDP-D-glucose(2-) + galactosyl-glucosyl-(heptosyl)3-Kdo2-lipid A-bisphosphate  (intracellular)

603. MNXR63879_i, EC 2.4.1.44
   H(+) + UDP + galactosyl-glucosyl-(heptosyl)3-Kdo2-lipid A-bisphosphate <-> UDP-alpha-D-galactose + glucosyl-(heptosyl)3-Kdo2-lipid A-bisphosphate  (intracellular)

604. MNXR37957_i, EC 2.7.1.-
   H(+) + ADP + glucosyl-(heptosyl)3-Kdo2-lipid A-bisphosphate <-> ATP + glucosyl-(heptosyl)3-Kdo2-lipid A-phosphate  (intracellular)

605. MNXR37956_i, EC 2.4.-.-
   H(+) + ADP + glucosyl-(heptosyl)3-Kdo2-lipid A-phosphate <-> ADP-L-glycero-beta-D-manno-heptose + glucosyl-(heptosyl)2-Kdo2-lipid A-phosphate  (intracellular)
   Genes: MetaCyc_GHCE_114_MONOMER

606. MNXR37955_i, EC 2.7.1.-
   H(+) + ADP + glucosyl-(heptosyl)2-Kdo2-lipid A-phosphate <-> ATP + glucosyl-(heptosyl)2-Kdo2-lipid A  (intracellular)

607. MNXR63878_i, EC 2.4.1.-
   H(+) + UDP + glucosyl-(heptosyl)2-Kdo2-lipid A <-> UDP-D-glucose(2-) + (heptosyl)2-Kdo2-lipid A  (intracellular)
   Genes: MetaCyc_GHCE_113_MONOMER

608. MNXR37951_i, EC 2.-.-.-
   H(+) + ADP + (heptosyl)2-Kdo2-lipid A <-> ADP-L-glycero-beta-D-manno-heptose + heptosyl-Kdo2-lipid A  (intracellular)
   Genes: MetaCyc_GHCE_120_MONOMER

609. MNXR37953_i, EC 2.4.-.-
   2 H(+) + ADP-L-glycero-beta-D-manno-heptose + Kdo2-lipid A(6-) <-> ADP + heptosyl-Kdo2-lipid A  (intracellular)
   Genes: MetaCyc_GHCE_119_MONOMER

610. MNXR24189_i
   H(+) + heptosyl-Kdo2-lipid IVA + ADP <-> (KDO)2-lipid IVA + ADP-L-glycero-beta-D-manno-heptose  (intracellular)
   Genes: MetaCyc_GHCE_119_MONOMER

611. MNXR37961_i, EC 2.4.-.-
   H(+) + ADP + lipid A-core <-> ADP-L-glycero-beta-D-manno-heptose + galactosyl-(glucosyl)3-(heptosyl)3-Kdo2-lipid A-bisphosphate  (intracellular)

612. MNXR63213_i, EC 2.3.1.174
   CoA + 3-oxoadipyl-CoA(5-) <-> acetyl-CoA(4-) + succinyl-CoA  (intracellular)
   Genes: MetaCyc_GHCE_2110_MONOMER

613. MNXR63852_i, EC 2.3.1.61
   H(+) + a [2-oxoglutarate dehydrogenase E2 protein] N6-dihydrolipoyl-L-lysine + succinyl-CoA <-> CoA + a [2-oxoglutarate dehydrogenase E2 protein] N6-S-succinyldihydrolipoyl-L-lysine  (intracellular)
   Genes: MetaCyc_GHCE_1310_MONOMER

614. MNXR19607_i, EC 1.2.4.2
   2 H(+) + a [2-oxoglutarate dehydrogenase E2 protein] N6-lipoyl-L-lysine + 2-oxoglutarate <-> a [2-oxoglutarate dehydrogenase E2 protein] N6-S-succinyldihydrolipoyl-L-lysine + CO(2)  (intracellular)
   Genes: MetaCyc_GHCE_575_MONOMER or MetaCyc_GHCE_1310_MONOMER

615. (Z)-2-methylureidoacrylate peracid amidohydrolase (MNXR19133_i), EC 3.5.1.10, 3.5.1.110
   H(+) + H2O + (Z)-2-methyl-ureidoperacrylic acid <-> CO(2) + NH4(+) + (Z)-2-hydroxy-3-aminoperacrylic acid  (intracellular)
   Genes: MetaCyc_GHCE_1653_MONOMER
   KEGG R09950

616. (Z)-2-methylureidoacrylate-peracid amidohydrolase (MNXR19132_i), EC 3.5.1.-, 3.5.1.110
   H2O + (Z)-2-methyl-ureidoperacrylic acid <-> H(+) + (Z)-2-hydroxy-3-aminoperacrylic acid + carbamate  (intracellular)
   Genes: MetaCyc_GHCE_1653_MONOMER
   KEGG R09949

617. MNXR61625_i
   CoA + 2-oxoglutarate + NAD(+) <-> NADH(2-) + CO(2) + succinyl-CoA  (intracellular)
   Genes: MetaCyc_GHCE_1310_MONOMER

618. MNXR64196_i, EC 2.3.1.117
   H2O + (S)-2,3,4,5-tetrahydrodipicolinate(2-) + succinyl-CoA <-> CoA + L-2-succinylamino-6-oxoheptanedioate(3-)  (intracellular)
   Genes: MetaCyc_GHCE_796_MONOMER

619. RXN3O-1803
   a palmitoyl-[acp] + a malonyl-[acp] <-> a 3-oxo-stearoyl-[acp] + CO(2) + holo-[acyl-carrier protein]  (intracellular)

620. MNXR62757_i, EC 2.3.1.181
   holo-[acyl-carrier protein] + a [glycine-cleavage complex H protein] N6-octanoyl-L-lysine <-> an octanoyl-[acp] + glycine cleavage system lipoyl carrier  (intracellular)
   Genes: MetaCyc_GHCE_1243_MONOMER

621. MNXR36778_i, EC 2.3.1.179
   a 3-oxo-cis-vaccenoyl-[acp] + CO(2) + holo-[acyl-carrier protein] <-> a palmitoleoyl-[acp] + a malonyl-[acp]  (intracellular)

622. MNXR38007_i, EC 2.3.1.51
   1-palmitoyl-sn-glycerol 3-phosphate + a palmitoyl-[acp] <-> dipalmitoyl phosphatidate + holo-[acyl-carrier protein]  (intracellular)

623. MNXR38093_i, EC 2.3.1.191
   H(+) + UDP-2,3-bis(3-hydroxytetradecanoyl)-D-glucosamine(2-) + holo-[acyl-carrier protein] <-> UDP-3-O-[(3R)-3-hydroxytetradecanoyl]-D-glucosamine(1-) + an (3R)-3-hydroxymyristoyl-[acp]  (intracellular)
   Genes: MetaCyc_GHCE_811_MONOMER

624. MNXR23879_i, EC 4.2.1.59
   H2O + a trans tetradec-2-enoyl-[acp] <-> an (3R)-3-hydroxymyristoyl-[acp]  (intracellular)
   Genes: MetaCyc_GHCE_812_MONOMER

625. MNXR52040_i, EC 1.1.5.6
   2 H(+) + formate + a menaquinone <-> H(+) + CO(2) + a menaquinol  (intracellular)
   Genes: MetaCyc_GHCE_2401_MONOMER or MetaCyc_GHCE_4574_MONOMER

626. MNXR52032_i, EC 1.8.5.3
   H2O + dimethyl sulfide + a menaquinone <-> a menaquinol + dimethyl sulfoxide  (intracellular)
   Genes: MetaCyc_GHCE_1523_MONOMER or MetaCyc_GHCE_1524_MONOMER or MetaCyc_GHCE_1526_MONOMER or MetaCyc_GHCE_2054_MONOMER

627. MNXR52426_i, EC 1.7.5.1
   2 H(+) + nitrite + H2O + a menaquinone <-> 2 H(+) + nitrate + a menaquinol  (intracellular)
   Genes: MetaCyc_GHCE_2410_MONOMER or MetaCyc_GHCE_2411_MONOMER or MetaCyc_GHCE_2413_MONOMER or MetaCyc_GHCE_2659_MONOMER or MetaCyc_GHCE_2661_MONOMER or MetaCyc_GHCE_2662_MONOMER or MetaCyc_GHCE_2669_MONOMER

628. MNXR62553_i, EC 1.7.5.2
   H2O + dinitrogen oxide + a menaquinone <-> 2 nitric oxide + a menaquinol  (intracellular)
   Genes: MetaCyc_GHCE_3601_MONOMER

629. MNXR52433_i, EC 1.7.2.3
   H2O + trimethylamine + a menaquinone <-> H(+) + a menaquinol + trimethylamine N-oxide  (intracellular)
   Genes: MetaCyc_GHCE_191_MONOMER

630. MNXR52452_i, EC 1.1.5.4
   a menaquinol + oxaloacetate <-> a menaquinone + (S)-malate  (intracellular)

631. MNXR52112_i, EC 1.3.5.4
   succinate(2-) + a menaquinone <-> a menaquinol + fumarate(2-)  (intracellular)
   Genes: MetaCyc_GHCE_370_MONOMER or MetaCyc_GHCE_371_MONOMER or MetaCyc_GHCE_372_MONOMER or MetaCyc_GHCE_373_MONOMER or MetaCyc_GHCE_2962_MONOMER

632. MNXR63934_i, EC 1.3.5.3
   protoporphyrinogen(2-) + 3 a menaquinone <-> 3 a menaquinol + Protoporphyrin  (intracellular)
   Genes: MetaCyc_GHCE_4425_MONOMER

633. MNXR22505_i, EC 4.3.2.1
   L-canavanine + fumarate(2-) <-> canavaninosuccinate  (intracellular)
   Genes: MetaCyc_GHCE_4515_MONOMER

634. MNXR22275_i, EC 1.7.9.-
   H2O + 2 an oxidized pseudoazurin + dinitrogen oxide <-> 2 H(+) + a reduced pseudoazurin + 2 nitric oxide  (intracellular)
   Genes: MetaCyc_GHCE_3601_MONOMER

635. MNXR62049_i, EC 1.9.6.1
   nitrite + ferricytochrome <-> nitrate + ferrocytochrome  (intracellular)
   Genes: MetaCyc_GHCE_2410_MONOMER or MetaCyc_GHCE_2411_MONOMER or MetaCyc_GHCE_2413_MONOMER or MetaCyc_GHCE_2659_MONOMER or MetaCyc_GHCE_2661_MONOMER or MetaCyc_GHCE_2662_MONOMER or MetaCyc_GHCE_2669_MONOMER

636. R03758 (MNXR731_i), EC 1.1.1.103
   2 H(+) + L-2-amino-3-oxobutanoate <-> ammonioacetone + CO(2)  (intracellular)
   KEGG R03758

637. MNXR22886_i, EC 4.1.1.72
   H(+) + 3-methyl-2-oxobutanoate <-> CO(2) + isobutyraldehyde  (intracellular)
   Genes: MetaCyc_GHCE_3288_MONOMER

638. MNXR22890_i, EC 1.1.1.1
   H(+) + NADH(2-) + isobutyraldehyde <-> isobutanol + NAD(+)  (intracellular)
   Genes: MetaCyc_GHCE_2357_MONOMER or MetaCyc_GHCE_2572_MONOMER or MetaCyc_GHCE_3876_MONOMER

639. RXN66-479
   phytenal: C20H38O + NAD(+) + H2O <-> phytenate: C20H37O2 + NADH(2-) + 2 H(+)  (intracellular)

640. MNXR61443_i, EC 1.1.1.178
   H(+) + NADH(2-) + 2-methylacetoacetyl-CoA(4-) <-> 2-methyl-3-hydroxybutyryl-CoA + NAD(+)  (intracellular)

641. MNXR64201_i, EC 4.2.1.17
   H2O + 2-methylbut-2-enoyl-CoA <-> 2-methyl-3-hydroxybutyryl-CoA  (intracellular)
   Genes: MetaCyc_GHCE_2106_MONOMER or MetaCyc_GHCE_2107_MONOMER or MetaCyc_GHCE_2544_MONOMER

642. MNXR22917_i, EC 1.8.1.4
   H(+) + NADH(2-) + a [2-oxoglutarate dehydrogenase E2 protein] N6-lipoyl-L-lysine <-> a [2-oxoglutarate dehydrogenase E2 protein] N6-dihydrolipoyl-L-lysine + NAD(+)  (intracellular)
   Genes: MetaCyc_GHCE_1310_MONOMER

643. MNXR62816_i, EC 1.14.13.-
   H2O + 3-propylcatechol + NAD(+) <-> H(+) + NADH(2-) + dioxygen + 2-propylphenol  (intracellular)

644. MNXR21100_i, EC 1.1.1.1
   H(+) + NADH(2-) + 3-methoxy-4-hydroxyphenylglycolaldehyde <-> 3-methoxy-4-hydroxyphenylglycol + NAD(+)  (intracellular)
   Genes: MetaCyc_GHCE_2357_MONOMER or MetaCyc_GHCE_2572_MONOMER or MetaCyc_GHCE_3876_MONOMER

645. MNXR22914_i, EC 1.1.1.1
   H(+) + NADH(2-) + 3-methylthiopropanal <-> 3-methylthiopropanol + NAD(+)  (intracellular)
   Genes: MetaCyc_GHCE_2357_MONOMER or MetaCyc_GHCE_2572_MONOMER or MetaCyc_GHCE_3876_MONOMER

646. Secondary_alcohol:NAD+ oxidoreductase (MNXR8926_i), EC 1.1.1.1, 1.1.1.-
   H(+) + NADH(2-) + ketone <-> a secondary alcohol + NAD(+)  (intracellular)
   Genes: MetaCyc_GHCE_2357_MONOMER or MetaCyc_GHCE_2572_MONOMER or MetaCyc_GHCE_3876_MONOMER
   KEGG R00624

647. RXN66-478
   phytol + NAD(+) <-> phytenal: C20H38O + NADH(2-) + H(+)  (intracellular)
   Genes: MetaCyc_GHCE_2357_MONOMER or MetaCyc_GHCE_2572_MONOMER or MetaCyc_GHCE_3876_MONOMER

648. 3-Methylbutanol:NAD(P) oxidoreductase (MNXR16261_i), EC 1.1.1.1, 1.1.1.265
   H(+) + NADH(2-) + 3-methylbutanal <-> isoamylol + NAD(+)  (intracellular)
   Genes: MetaCyc_GHCE_2357_MONOMER or MetaCyc_GHCE_2572_MONOMER or MetaCyc_GHCE_3876_MONOMER
   KEGG R05685

649. MNXR22689_i, EC 1.1.1.1
   H(+) + NADH(2-) + 3-indoleglycolaldehyde <-> NAD(+) + indole-3-glycol  (intracellular)
   Genes: MetaCyc_GHCE_2357_MONOMER or MetaCyc_GHCE_2572_MONOMER or MetaCyc_GHCE_3876_MONOMER

650. MNXR22908_i, EC 1.1.1.1
   H(+) + NADH(2-) + 2-methylbutanal <-> 2-methylbutan-1-ol + NAD(+)  (intracellular)
   Genes: MetaCyc_GHCE_2357_MONOMER or MetaCyc_GHCE_2572_MONOMER or MetaCyc_GHCE_3876_MONOMER

651. MNXR21032_i, EC 1.1.1.1
   H(+) + NADH(2-) + (5-hydroxyindol-3-yl)acetaldehyde <-> NAD(+) + 5-hydroxytryptophol  (intracellular)
   Genes: MetaCyc_GHCE_2357_MONOMER or MetaCyc_GHCE_2572_MONOMER or MetaCyc_GHCE_3876_MONOMER

652. MNXR22552_i, EC 1.1.1.-
   NADH(2-) + CO(2) + D-ribulose 5-phosphate(2-) <-> 6-phosphonatooxy-D-gluconate + NAD(+)  (intracellular)

653. MNXR37188_i, EC 1.1.1.57
   H(+) + NADH(2-) + keto-D-fructuronate <-> D-mannonate + NAD(+)  (intracellular)
   Genes: MetaCyc_GHCE_3142_MONOMER